One subsystem of AGORA2 Klebsiella pneumoniae VAKPC270, a genome-scale metabolic model of Klebsiella pneumoniae VAKPC270, version 2.01: 19 reactions and 27 genes.
Reactions are grouped by the subsystem they have in other AGORA2 strains.

1. 2-Oxo-2,5-dihydrofuran-5-acetate delta3-delat2-isomerase, EC 5.3.3.4
   Muconolactone <=> 5-Oxo-4,5-dihydrofuran-2-acetate  (cytoplasm)
   Genes: HK42_RS16645

2. 3-oxoadipate enol-lactone hydrolase, EC 3.1.1.24
   5-Oxo-4,5-dihydrofuran-2-acetate + H2O => 3-Oxoadipate + H+  (cytoplasm)
   Genes: HK42_RS16270

3. 4-oxalocrotonate tautomerase, EC 5.3.2.6
   2-Hydroxymuconate <=> 4-Oxalocrotonate  (cytoplasm)
   Genes: HK42_RS07060

4. protocatechuate 3,4-dioxygenase, EC 1.13.11.3
   Protocatechuate + O2 => 3-Carboxy-cis,cis-muconate + 2 H+  (cytoplasm)
   Genes: HK42_RS03200 or HK42_RS03195

5. 2-Carboxy-2,5-dihydro-5-oxofuran-2-acetate lyase (decyclizing), EC 5.5.1.2
   2-Carboxy-2,5-dihydro-5-oxofuran-2-acetate <=> 3-Carboxy-cis,cis-muconate + H+  (cytoplasm)
   Genes: WP_004151557.1 or HK42_RS16265

6. benzoate 1,2-dioxygenase, EC 1.14.12.10
   benzoate + H+ + NADH + O2 => cis-1,2-dihydroxycyclohexa-3,5-diene-1-carboxylate + NAD+  (cytoplasm)
   Genes: HK42_RS16630 or HK42_RS16635 or WP_004151769.1

7. 1,2-dihydrodihydroxybenzoate dehydrogenase, EC 1.3.1.25
   cis-1,2-dihydroxycyclohexa-3,5-diene-1-carboxylate + NAD+ => Catechol + CO2 + H+ + NADH  (cytoplasm)
   Genes: HK42_RS16620 or WP_002893888.1

8. catechol 1,2-dioxygenase, EC 1.13.11.1
   Catechol + O2 => cis,cis-Muconate + H+  (cytoplasm)
   Genes: HK42_RS16640 or WP_002906469.1 or WP_002906469.1 or HK42_RS16640

9. muconate cycloisomerase, EC 5.5.1.1
   cis,cis-Muconate + H+ <=> mucolactone  (cytoplasm)
   Genes: WP_004151233.1 or HK42_RS16650

10. Benzoate 1,2-dioxygenase, NADP, EC 1.14.12.10
   benzoate + H+ + NADPH + O2 => cis-1,2-dihydroxycyclohexa-3,5-diene-1-carboxylate + NADP+  (cytoplasm)
   Genes: HK42_RS16630 or HK42_RS16635 or WP_004151769.1

11. benzoate 1,2-dioxygenase
   H+ + NADH + O2 + Toluate => cis-1,2-Dihydroxy-4-methylcyclohexa-3,5-diene-1-carboxylate + NAD+  (cytoplasm)
   Genes: HK42_RS15060

12. benzoylformate carboxy-lyase
   Benzoylformate + H+ <=> Benzaldehyde + CO2  (cytoplasm)
   Genes: HK42_RS15050 or HK42_RS11160

13. benzoate,NADH:oxygen oxidoreductase (1,2-hydroxylating)
   benzoate + H+ + NADH + O2 => 1,2-Dihydroxycyclohexa-3,5-diene-1-carboxylate + NAD+  (cytoplasm)
   Genes: WP_004151769.1

14. benzoate 1,2-dioxygenase
   H+ + m-toluate + NADH + O2 => 1,6-Dihydroxy-5-methylcyclohexa-2,4-dienecarboxylate + NAD+  (cytoplasm)
   Genes: HK42_RS15060

15. 4-Carboxy-2-hydroxymuconate semialdehyde Hydrolase
   4-Carboxy-2-hydroxymuconate semialdehyde + H2O <=> 4-Carboxy-2-oxo-4-pentenoate + Formate + H+  (cytoplasm)
   Genes: HK42_RS11890

16. 4-carboxymuconolactone decarboxylase, EC 4.1.1.44
   2-Carboxy-2,5-dihydro-5-oxofuran-2-acetate + H+ => 5-Oxo-4,5-dihydrofuran-2-acetate + CO2  (cytoplasm)
   Genes: HK42_RS16275 or HK42_RS25660 or WP_002882947.1 or WP_004143067.1 or WP_002916291.1 or HK42_RS14410 or HK42_RS08640

17. catechol:oxygen 1,2-oxidoreductase
   3-Chlorocatechol + O2 <=> 2-Chloro-cis,cis-muconate + 2 H+  (cytoplasm)
   Genes: WP_002906469.1 or HK42_RS16640

18. catechol:oxygen 1,2-oxidoreductase
   O2 + 3,4,6-Trichlorocatechol <=> 2 H+ + 2,3,5-Trichloro-cis,cis-muconate  (cytoplasm)
   Genes: HK42_RS16640 or WP_002906469.1

19. catechol 1,2-dioxygenase
   4-Chlorocatechol + O2 <=> 3-Chloro-cis,cis-muconate + 2 H+  (cytoplasm)
   Genes: WP_002906469.1 or HK42_RS16640

Subsystem: Benzoate degradation